Results_151012_glucose_0.25_iMM904_NADcorrected_1127_FTHFLm (tlawrence3/Tasmanian-Devil): genome-scale metabolic model of Saccharomyces cerevisiae S288C
File Results_151012_glucose_0.25_iMM904_NADcorrected_1127_FTHFLm.mat in the GitHub repository tlawrence3/Tasmanian-Devil.
iMM904_NADcorrected_1127_FTHFLm

The model has 681 reactions, 630 metabolites and 352 genes. Metabolites by compartment: cytosol 359, mitochondrion 114, extracellular space 108, peroxisome 18, endoplasmic reticulum 13, vacuole 13, nucleus 5.
The model file names no subsystems; reactions are grouped by the subsystem or pathway that their identifiers have in BiGG, VMH, KEGG or MetaCyc, so a group may be only a fragment of its pathway.

Subsystems (reactions, genes):
- Transport, extracellular: 82, 55
- Exchange and demand reactions: 81, 0
- Transport, Mitochondrial: 71, 11
- Nucleotide Salvage Pathway: 60, 23
- Tyrosine, Tryptophan, and Phenylalanine Metabolism: 18, 19
- Valine, leucine, and isoleucine metabolism: 17, 12
- Purine and Pyrimidine Biosynthesis: 17, 21
- Transport, Vacuolar: 17, 4
- Cofactor and Prosthetic Group Biosynthesis: 17, 5
- Complex Alcohol Metabolism: 16, 16
- Transport: 16, 14
- Transport, Peroxisomal: 15, 0
- Sterol Metabolism: 14, 11
- Sphingolipid metabolism: 12, 2
- Alternate Carbon Metabolism: 11, 22
- Threonine and Lysine Metabolism: 11, 9
- Reactions with no subsystem: 11, 9
- Arginine and proline metabolism: 11, 8
- Transport, Endoplasmic Reticular: 10, 0
- Pentose phosphate pathway: 10, 14
- Histidine metabolism: 9, 11
- Glycolysis / Gluconeogenesis: 9, 17
- Pyruvate metabolism: 8, 10
- Folate Metabolism: 8, 3
- Thiamine metabolism: 7, 1
- Phospholipid Biosynthesis: 7, 5
- Sterol Biosynthesis: 7, 5
- Pantothenate and CoA biosynthesis: 6, 5
- Methionine Metabolism: 6, 6
- Alanine and Aspartate Metabolism: 6, 8
- Glycine and Serine Metabolism: 6, 8
- Ubiquinone Biosynthesis: 5, 0
- Transport, Nuclear: 5, 0
- Cholesterol metabolism: 4, 4
- Phospholipid Metabolism: 4, 5
- Tryptophan metabolism: 3, 3
- Citric Acid Cycle: 3, 4
- Urea cycle/amino group metabolism: 3, 2
- Glycerophospholipid metabolism: 3, 3
- Fructose and mannose metabolism: 3, 4
- Oxidative Phosphorylation: 3, 4
- Glutamate metabolism: 3, 1
- Starch and sucrose metabolism: 2, 4
- Quinone Biosynthesis: 2, 0
- Heme Biosynthesis: 2, 0
- Nucleotides: 2, 2
- Cysteine Metabolism: 2, 2
- Butanoate metabolism: 2, 1
- Glycerolipid metabolism: 2, 2
- Purine synthesis: 2, 2
- Cell Envelope Biosynthesis: 2, 4
- Inositol phosphate metabolism: 2, 1
- Propanoate metabolism: 1, 0
- Transport of unknown mechanism: 1, 0
- Other Amino Acid Metabolism: 1, 0
- Lysine metabolism: 1, 0
- Riboflavin metabolism: 1, 2
- Purine metabolism: 1, 1
- IMP Biosynthesis: 1, 1
- Asparagine metabolism: 1, 4
- Glycine, serine, alanine, and threonine metabolism: 1, 1
- Biomass and maintenance functions: 1, 0
- Steroid biosynthesis: 1, 1
- Nucleotide Metabolism: 1, 2
- Pyrimidine metabolism: 1, 1
- Fatty acid biosynthesis: 1, 0
- Proline Metabolism: 1, 0
- Galactose metabolism: 1, 2
- Terpenoid backbone biosynthesis: 1, 0
- Glycine, serine and threonine metabolism: 1, 1
- --: 1, 0
- Methylglyoxal Metabolism: 1, 0
- NAD Biosynthesis: 1, 0
- Aromatic Compounds Degradation, Phenylacetyl CoA Catabolom: 1, 4
- D-Alanine metabolism: 1, 0
- Methionine and cysteine metabolism: 1, 0
- Cofactor and Prosthetic Group Metabolism: 1, 3
- Tyrosine metabolism: 1, 1